Riboflavin metabolism - Zymomonas mobilis subsp. mobilis NCIMB 11163
KEGG pathway zmn00740
Organism: Zymomonas mobilis subsp. mobilis NCIMB 11163 (Prokaryotes > Bacteria > Alphaproteobacteria > Zymomonas)
Projected from a reference pathway through KEGG orthologs, so not all of it need apply to this organism.
Class: Metabolism > Metabolism of cofactors and vitamins

Riboflavin biosynthesis, plants and bacteria, GTP => riboflavin/FMN/FAD (module M00125, partly present)
Step 1: GTP => 2,5-Diamino-6-(5-phospho-D-ribosylamino)pyrimidin-4(3H)-one. GTP + 4 H2O <=> Formate + 2,5-Diamino-6-(5-phospho-D-ribosylamino)pyrimidin-4(3H)-one + 2 Orthophosphate (R00425, EC 3.5.4.25). Catalysed by GTP cyclohydrolase II: Za10_1521; 3,4-dihydroxy 2-butanone 4-phosphate synthase / GTP cyclohydrolase II: Za10_0780.
Step 2: 2,5-Diamino-6-(5-phospho-D-ribosylamino)pyrimidin-4(3H)-one => 5-Amino-6-(5'-phosphoribosylamino)uracil. 2,5-Diamino-6-(5-phospho-D-ribosylamino)pyrimidin-4(3H)-one + H2O <=> 5-Amino-6-(5'-phosphoribosylamino)uracil + Ammonia (R03459, EC 3.5.4.26). Catalysed by diaminohydroxyphosphoribosylaminopyrimidine deaminase / 5-amino-6-(5-phosphoribosylamino)uracil reductase: Za10_0778.
Step 3: 5-Amino-6-(5'-phosphoribosylamino)uracil => 5-Amino-6-(5'-phospho-D-ribitylamino)uracil. 5-Amino-6-(5'-phospho-D-ribitylamino)uracil + NADP+ <=> 5-Amino-6-(5'-phosphoribosylamino)uracil + NADPH + H+ (R03458, EC 1.1.1.193). Catalysed by diaminohydroxyphosphoribosylaminopyrimidine deaminase / 5-amino-6-(5-phosphoribosylamino)uracil reductase: Za10_0778.
Step 4: 5-Amino-6-(5'-phospho-D-ribitylamino)uracil => 5-Amino-6-(1-D-ribitylamino)uracil. Reaction R07280. No gene is listed for this step.
Step 5: New starting compound: D-Ribulose 5-phosphate => L-3,4-Dihydroxybutan-2-one 4-phosphate. D-Ribulose 5-phosphate <=> L-3,4-Dihydroxybutan-2-one 4-phosphate + Formate (R07281, EC 4.1.99.12). Catalysed by 3,4-dihydroxy 2-butanone 4-phosphate synthase / GTP cyclohydrolase II: Za10_0780.
Step 6: 5-Amino-6-(1-D-ribitylamino)uracil + L-3,4-Dihydroxybutan-2-one 4-phosphate => 6,7-Dimethyl-8-(D-ribityl)lumazine. 5-Amino-6-(1-D-ribitylamino)uracil + L-3,4-Dihydroxybutan-2-one 4-phosphate <=> 6,7-Dimethyl-8-(D-ribityl)lumazine + 2 H2O + Orthophosphate (R04457, EC 2.5.1.78). Catalysed by 6,7-dimethyl-8-ribityllumazine synthase: Za10_0781.
Step 7: 6,7-Dimethyl-8-(D-ribityl)lumazine => Riboflavin. 2 6,7-Dimethyl-8-(D-ribityl)lumazine <=> Riboflavin + 5-Amino-6-(1-D-ribitylamino)uracil (R00066, EC 2.5.1.9). Catalysed by riboflavin synthase: Za10_0779.
Step 8: Riboflavin => FMN. ATP + Riboflavin <=> ADP + FMN (R00549, EC 2.7.1.26). Catalysed by riboflavin kinase / FMN adenylyltransferase: Za10_0910.
Step 9: FMN => FAD. ATP + FMN <=> Diphosphate + FAD (R00161, EC 2.7.7.2). Catalysed by riboflavin kinase / FMN adenylyltransferase: Za10_0910.

Further reactions
- FMN => Riboflavin. FMN + H2O <=> Riboflavin + Orthophosphate (R00548, EC 3.1.3.2). Catalysed by 4-phytase / acid phosphatase: Za10_1128; acid phosphatase (class A): Za10_1072.
- Dimethylallyl diphosphate => Dimethylallyl phosphate. Dimethylallyl diphosphate + H2O <=> Dimethylallyl phosphate + Orthophosphate (R12896, EC 3.6.1.-). Catalysed by ADP-ribose diphosphatase: Za10_0269.
